Fructose and mannose metabolism in Homo sapiens
Subsystem of blankName (saracardoso/Metabolic_Models), a genome-scale metabolic model of Homo sapiens. It holds 17 reactions and 27 genes.

1. MAR00454, EC 2.7.1.28
   ATP + glyceraldehyde → ADP + GAP + H+  (cytosol)
   Evidence: PMID 12125098 Closed in the default model.

2. MAR04315, EC 1.1.1.14
   D-glucitol + NAD+ → fructose + H+ + NADH  (cytosol)
   Genes: SORD Closed in the default model.

3. MAR04319, EC 2.7.1.1
   ATP + fructose → ADP + fructose-6-phosphate + H+  (cytosol)
   Genes: HKDC1 or HK1 or HK2 or HK3
   Evidence: PMID 16906315, 7061426, 7150652, 8717435 Closed in the default model.

4. MAR04297, EC 2.7.1.105
   ATP + fructose-6-phosphate → ADP + fructose-2,6-bisphosphate + H+  (cytosol)
   Genes: PFKFB4 or PFKFB2 or PFKFB1 or PFKFB3
   Evidence: PMID 7506254, 7688733 Closed in the default model.

5. MAR04706, EC 3.1.3.46, 3.1.3.11
   fructose-2,6-bisphosphate + H2O → fructose-6-phosphate + Pi  (cytosol)
   Genes: TIGAR or DLX4 or PFKFB4 or PFKFB2 or PFKFB1 or PFKFB3
   Evidence: PMID 11245921, 12379646, 15170386, 15581487, 16316985, 2837207 Closed in the default model.

6. MAR04383, EC 5.3.1.8
   fructose-6-phosphate ⇌ mannose-6-phosphate  (cytosol)
   Genes: MPI
   Evidence: PMID 10571009, 12231825, 15033941, 2085314, 7702210, 8381960

7. MAR04385, EC 5.4.2.8
   mannose-6-phosphate → mannose-1-phosphate  (cytosol)
   Genes: POLR3H or PMM1 or PMM2
   Evidence: PMID 10593562, 12889654, 15361947

8. MAR04386, EC 2.7.7.22, 2.7.7.13
   GDP + H+ + mannose-1-phosphate → GDP-mannose + Pi  (cytosol)
   Genes: GMPPA or RNF123 or GMPPB or AMIGO3
   Evidence: PMID 13876695

9. MAR04399, EC 4.2.1.47
   GDP-mannose → GDP-4-dehydro-6-deoxy-D-mannose + H2O  (cytosol)
   Genes: GMDS
   Evidence: PMID 9893952

10. MAR04400, EC 1.1.1.271
   GDP-4-dehydro-6-deoxy-D-mannose + H+ + NADH → GDP-L-fucose + NAD+  (cytosol)
   Genes: GFUS
   Evidence: PMID 10410995, 2428310, 9603974

11. MAR04401, EC 2.7.7.30
   GDP-L-fucose + PPi ⇌ GTP + H+ + L-fucose-1-phosphate  (cytosol)
   Genes: TNNI3K or FPGT or FPGT-TNNI3K
   Evidence: PMID 5646162, 6251080

12. MAR04402, EC 2.7.1.52
   6-deoxy-L-galactose + ATP ⇌ ADP + H+ + L-fucose-1-phosphate  (cytosol)
   Genes: FCSK
   Evidence: PMID 12056818, 12413479

13. MAR08768, EC 1.1.1.271
   GDP-4-dehydro-6-deoxy-D-mannose + H+ + NADPH → GDP-L-fucose + NADP+  (cytosol)
   Genes: GFUS

14. MAR04387, EC 2.7.7.13
   GTP + H+ + mannose-1-phosphate → GDP-mannose + PPi  (cytosol)
   Genes: GMPPA or GMPPB or AMIGO3
   Evidence: PMID 10025667, 8549746, 9451026 Closed in the default model.

15. MAR04316, EC 1.1.1.21
   D-glucitol + NADP+ → glucose + H+ + NADPH  (cytosol)
   Genes: AKR1B1 or AKR1B10 Closed in the default model.

16. Aldehyde Reductase (MAR02779), EC 1.1.1.21
   D-glucitol + NAD+ ⇌ glucose + H+ + NADH  (cytosol)
   Evidence: PMID 9537432

17. MAR04490, EC 2.7.1.1
   ATP + mannose → ADP + H+ + mannose-6-phosphate  (cytosol)
   Genes: HKDC1 or HK1 or HK2 or HK3
   Evidence: PMID 16906315, 7061426, 7150652, 8717435 Closed in the default model.